Butanoate metabolism in an organism or community that the file does not name
Subsystem of RXN0569 (YiannisVasilas/Project), a genome-scale metabolic model of an organism or community that the file does not name. It holds 5 reactions and 29 genes.
The model file names no subsystems; reactions are grouped by the subsystem or pathway that their identifiers have in BiGG, VMH, KEGG or MetaCyc, so a group may be only a fragment of its pathway.

1. succinate semialdehyde dehydrogenase, EC 1.2.1.16, 1.2.1.24
   H2O + NAD + Succinatesemialdehyde <=> 2 H + NADH + Succinate  (cytosol)
   Genes: 69_15 or 116_5 or 40_33 or 42_13 or 109_10 or 85_13 or 83_13 or 136_10 or 133_82 or 133_40 or 107_40 or 79_33

2. Acyl-CoA dehydrogenase
   FAD + Glutaryl-CoA + H <=> Crotonoyl-CoA + CO2 + FADH2  (cytosol)

3. 3-hydroxybutyryl-CoA dehydrogenase, EC 1.1.1.157, 1.1.1.35
   (S)-3-Hydroxybutanoyl-CoA + NAD => Acetoacetyl-CoA + H + NADH  (cytosol)
   Genes: 79_15 or 69_49 or 109_8 or 113_90 or 103_1

4. butanal:NAD+ oxidoreductase (CoA-acylating), EC 1.2.1.10, 1.2.1.57, 1.2.1.87
   Butanal + H2O + NAD <=> Butanoic acid + 2 H + NADH  (cytosol)
   Genes: 133_39 or 144_4 or 12_8 or 12_17

5. (R)-3-Hydroxybutanoate:NAD+ oxidoreductase, EC 1.1.1.30
   (R)-3-Hydroxybutanoate + NAD <=> Acetoacetate + H + NADH  (cytosol)
   Genes: 139_5 or 44_20 or 69_13 or 87_27 or 69_47 or 71_42 or 113_82 or 128_54